One subsystem of P_melaninogenica (behzadk/ParaGEM), a genome-scale metabolic model of an organism or community that the file does not name: 4 reactions.
The model file names no subsystems; reactions are grouped by the subsystem or pathway that their identifiers have in BiGG, VMH, KEGG or MetaCyc, so a group may be only a fragment of its pathway.

- ATP + 9 CoA + 7 FAD + 8 H2O + 8 NAD+ + Octadecenoate (n-C18:1) → 9 Acetyl-CoA + AMP + 7 FADH2 + 8 H+ + 8 NADH + Diphosphate in the cytosol. FAO10, no gene assigned.
- H2O + Phosphatidylethanolamine (dihexadecanoyl, n-C16:0) → 2-Acyl-sn-glycero-3-phosphoethanolamine (n-C16:0) + H+ + Hexadecanoate (n-C16:0) in the cytosol. PLIPA1E160 (EC 3.1.1.32), no gene assigned.
- H2O + Phosphatidylethanolamine (dioctadecanoyl, n-C18:0) → 2-Acyl-sn-glycero-3-phosphoethanolamine (n-C18:0) + H+ + Octadecanoate (n-C18:0) in the cytosol. PLIPA1E180 (EC 3.1.1.32), no gene assigned.
- ATP + 9 CoA + 8 FAD + 8 H2O + 8 NAD+ + Octadecanoate (n-C18:0) → 9 Acetyl-CoA + AMP + 8 FADH2 + 8 H+ + 8 NADH + Diphosphate in the cytosol. Fatty acid oxidation (octadecanoate), no gene assigned.

Subsystem: Fatty Acid Metabolism